Citrate cycle (TCA cycle) in Arthrobacter phenanthrenivorans (strain DSM 18606 / JCM 16027 / LMG 23796 / Sphe3)
Subsystem of Path2Models BMID000000141893, a genome-scale metabolic model of Arthrobacter phenanthrenivorans (strain DSM 18606 / JCM 16027 / LMG 23796 / Sphe3). It holds 26 reactions and 56 genes.
The model assigns no subsystems; reactions are grouped by the KEGG pathway of their KEGG reaction, so a group may be only a fragment of its pathway. Arrows are two-way because the pipeline did not curate directions.

- H(+) + oxalatosuccinate(3-) <=> CO(2) + 2-oxoglutarate in the intracellular. oxalosuccinate carboxy-lyase (2-oxoglutarate-forming) (EC 1.1.1.41, 1.1.1.42, 4.1.1.-), encoded by Asphe3_11320 or MetaCyc_GJHZ_1129_MONOMER. KEGG R00268.
- 2 H(+) + 2-oxoglutarate + Thiamine diphosphate <=> CO(2) + 3-Carboxy-1-hydroxypropyl-ThPP in the intracellular. R00621 (EC 1.2.4.2), encoded by Asphe3_25090 or Asphe3_07180 or Asphe3_12670 or Asphe3_15870 or Asphe3_15880. KEGG R00621.
- [Dihydrolipoyllysine-residue succinyltransferase] S-succinyldihydrolipoyllysine + Thiamine diphosphate <=> 3-Carboxy-1-hydroxypropyl-ThPP + Enzyme N6-(lipoyl)lysine in the intracellular. R03316 (EC 1.2.4.2), encoded by Asphe3_25090 or Asphe3_07180 or Asphe3_12670 or Asphe3_15870 or Asphe3_15880. KEGG R03316.
- H(+) + [Dihydrolipoyllysine-residue acetyltransferase] S-acetyldihydrolipoyllysine + Thiamine diphosphate <=> 2-Hydroxyethyl-ThPP + Enzyme N6-(lipoyl)lysine in the intracellular. R03270 (EC 1.2.4.1), encoded by Asphe3_00700 or Asphe3_00710 or Asphe3_13720 or Asphe3_13730 or Asphe3_23320 or Asphe3_30520 or Asphe3_30530 or Asphe3_38500 or Asphe3_38510 or Asphe3_00690 or Asphe3_07180 or Asphe3_12670 or Asphe3_13740 or Asphe3_15880 or Asphe3_30510 or Asphe3_38490. KEGG R03270.
- H(+) + H(+) + pyruvate + Thiamine diphosphate <=> CO(2) + 2-Hydroxyethyl-ThPP in the intracellular. pyruvate:thiamin diphosphate acetaldehydetransferase (decarboxylating) (EC 1.2.4.1, 2.2.1.6, 4.1.1.1), encoded by Asphe3_00700 or Asphe3_00710 or Asphe3_13720 or Asphe3_13730 or Asphe3_23320 or Asphe3_30520 or Asphe3_30530 or Asphe3_38500 or Asphe3_38510 or Asphe3_08870 or Asphe3_24060 or Asphe3_24070 or Asphe3_00690 or Asphe3_07180 or Asphe3_12670 or Asphe3_13740 or Asphe3_15880 or Asphe3_30510 or Asphe3_38490 or MetaCyc_GJHZ_71_MONOMER or MetaCyc_GJHZ_718_MONOMER or MetaCyc_GJHZ_1264_MONOMER or MetaCyc_GJHZ_1369_MONOMER or MetaCyc_GJHZ_1370_MONOMER or MetaCyc_GJHZ_3044_MONOMER or MetaCyc_GJHZ_3045_MONOMER or MetaCyc_GJHZ_3837_MONOMER or MetaCyc_GJHZ_3838_MONOMER or MetaCyc_GJHZ_70_MONOMER or MetaCyc_GJHZ_2325_MONOMER. KEGG R00014.
- H(+) + oxaloacetate + GTP <=> CO(2) + GDP(2-) + phosphoenolpyruvate in the intracellular. GTP:oxaloacetate carboxy-lyase (adding GTP;phosphoenolpyruvate-forming) (EC 4.1.1.32), encoded by Asphe3_07200 or Asphe3_06370 or MetaCyc_GJHZ_720_MONOMER. KEGG R00431.
- H(+) + CO(2) + phosphoenolpyruvate + IDP <=> ITP(3-) + oxaloacetate in the intracellular. ITP:oxaloacetate carboxy-lyase (adding ITP; phosphoenolpyruvate-forming) (EC 4.1.1.32, 4.1.1.49), encoded by Asphe3_07200 or Asphe3_06370. KEGG R00726.
- H(+) + phosphate + IDP + succinyl-CoA(5-) <=> CoA + succinate(2-) + ITP(3-) in the intracellular. Succinate:CoA ligase (IDP-forming) (EC 6.2.1.4), encoded by Asphe3_08540 or Asphe3_08550. KEGG R00727.
- ADP + phosphate + succinyl-CoA(5-) <=> CoA + succinate(2-) + ATP in the intracellular. Succinate:CoA ligase (ADP-forming) (EC 6.2.1.4, 6.2.1.5), encoded by Asphe3_08540 or Asphe3_08550. KEGG R00405.
- H(+) + CoA + succinate(2-) + GTP <=> GDP(2-) + phosphate + succinyl-CoA(5-) in the intracellular. Succinate:CoA ligase (GDP-forming) (EC 6.2.1.4), encoded by Asphe3_08540 or Asphe3_08550. KEGG R00432.
- dihydrolipoylprotein + succinyl-CoA(5-) <=> CoA + [Dihydrolipoyllysine-residue succinyltransferase] S-succinyldihydrolipoyllysine in the intracellular. succinyl-CoA:enzyme N6-(dihydrolipoyl)lysine S-succinyltransferase (EC 2.3.1.61), encoded by Asphe3_15870 or Asphe3_07180 or Asphe3_12670 or Asphe3_15880 or Asphe3_25090. KEGG R02570.
- 2 H(+) + CO(2) + 2 reduced ferredoxin + succinyl-CoA(5-) <=> CoA + 2 oxidized ferredoxin + 2-oxoglutarate in the intracellular. 2-oxoglutarate:ferredoxin oxidoreductase (decarboxylating) (EC 1.2.7.3), encoded by Asphe3_07180 or Asphe3_12670 or Asphe3_15870 or Asphe3_15880 or Asphe3_25090. KEGG R01197.
- NAD(+) + isocitrate(3-) <=> NADH(2-) + CO(2) + 2-oxoglutarate in the intracellular. Isocitrate:NAD+ oxidoreductase (decarboxylating) (EC 1.1.1.286, 1.1.1.41), encoded by Asphe3_11320. KEGG R00709.
- H(+) + CO(2) + reduced ferredoxin + acetyl-CoA(4-) <=> CoA + oxidized ferredoxin + pyruvate in the intracellular. pyruvate:ferredoxin 2-oxidoreductase (CoA-acetylating) (EC 1.2.7.-, 1.2.7.1), encoded by Asphe3_00690 or Asphe3_00700 or Asphe3_00710 or Asphe3_07180 or Asphe3_12670 or Asphe3_13720 or Asphe3_13730 or Asphe3_13740 or Asphe3_15880 or Asphe3_23320 or Asphe3_30510 or Asphe3_30520 or Asphe3_30530 or Asphe3_38490 or Asphe3_38500 or Asphe3_38510. KEGG R01196.
- pyruvate + ATP + bicarbonate <=> H(+) + oxaloacetate + ADP + phosphate in the intracellular. Pyruvate:carbon-dioxide ligase (ADP-forming) (EC 6.4.1.1), encoded by Asphe3_15280 or MetaCyc_GJHZ_1525_MONOMER. KEGG R00344.
- H2O + acetyl-CoA(4-) + oxaloacetate <=> H(+) + CoA + citrate in the intracellular. acetyl-CoA:oxaloacetate C-acetyltransferase (thioester-hydrolysing) (EC 2.3.3.1, 2.3.3.3, 4.1.3.7), encoded by Asphe3_15040 or Asphe3_26730 or Asphe3_13820 or Asphe3_28740 or MetaCyc_GJHZ_1501_MONOMER or MetaCyc_GJHZ_2665_MONOMER. KEGG R00351.
- H2O + cis-aconitate(3-) <=> citrate in the intracellular. citrate hydro-lyase (cis-aconitate-forming) (EC 4.2.1.3, 4.2.1.4), encoded by Asphe3_16180 or MetaCyc_GJHZ_1615_MONOMER. KEGG R01325.
- CoA + citrate + ATP <=> acetyl-CoA(4-) + oxaloacetate + ADP + phosphate in the intracellular. acetyl-CoA:oxaloacetate C-acetyltransferase [(pro-S)-carboxymethyl-forming, ADP-phosphorylating] (EC 2.3.3.8, 4.1.3.6), encoded by Asphe3_15040 or Asphe3_26730 or Asphe3_13820 or Asphe3_28740. KEGG R00352.
- dihydrolipoylprotein + acetyl-CoA(4-) <=> CoA + [Dihydrolipoyllysine-residue acetyltransferase] S-acetyldihydrolipoyllysine in the intracellular. acetyl-CoA:enzyme N6-(dihydrolipoyl)lysine S-acetyltransferase (EC 2.3.1.12), encoded by Asphe3_00690 or Asphe3_13740 or Asphe3_30510 or Asphe3_38490 or Asphe3_00700 or Asphe3_00710 or Asphe3_07180 or Asphe3_12670 or Asphe3_13720 or Asphe3_13730 or Asphe3_15880 or Asphe3_23320 or Asphe3_30520 or Asphe3_30530 or Asphe3_38500 or Asphe3_38510. KEGG R02569.
- CO(2) + ADP + phosphoenolpyruvate <=> ATP + oxaloacetate in the intracellular. ATP:oxaloacetate carboxy-lyase (transphosphorylating;phosphoenolpyruvate-forming) (EC 4.1.1.49), encoded by Asphe3_06370 or Asphe3_07200. KEGG R00341.
- H(+) + NADH(2-) + oxaloacetate <=> NAD(+) + (S)-malate in the intracellular. (S)-malate:NAD+ oxidoreductase (EC 1.1.1.299, 1.1.1.37, 1.1.1.38), encoded by MetaCyc_GJHZ_3794_MONOMER. KEGG R00342.
- H2O + fumarate(2-) <=> (S)-malate in the intracellular. (S)-malate hydro-lyase (fumarate-forming) (EC 4.2.1.2), encoded by Asphe3_12090 or MetaCyc_GJHZ_1206_MONOMER. KEGG R01082.
- H(+) + NADH(2-) + Enzyme N6-(lipoyl)lysine <=> dihydrolipoylprotein + NAD(+) in the intracellular. enzyme N6-(dihydrolipoyl)lysine:NAD+ oxidoreductase (EC 1.8.1.4), encoded by Asphe3_07180 or Asphe3_12670 or Asphe3_15880 or Asphe3_15870 or Asphe3_25090 or Asphe3_00690 or Asphe3_00700 or Asphe3_00710 or Asphe3_13720 or Asphe3_13730 or Asphe3_13740 or Asphe3_23320 or Asphe3_30510 or Asphe3_30520 or Asphe3_30530 or Asphe3_38490 or Asphe3_38500 or Asphe3_38510. KEGG R07618.
- succinate(2-) + Ubiquinone <=> Ubiquinol + fumarate(2-) in the intracellular. Succinate:ubiquinone oxidoreductase (EC 1.3.5.1), encoded by Asphe3_11600 or Asphe3_11610 or Asphe3_11620 or Asphe3_11630. KEGG R02164.
- H(+) + oxalatosuccinate(3-) + NADPH <=> NADP(+) + isocitrate(3-) in the intracellular. Isocitrate:NADP+ oxidoreductase (EC 1.1.1.42), encoded by Asphe3_11320. KEGG R01899.
- H2O + cis-aconitate(3-) <=> isocitrate(3-) in the intracellular. isocitrate hydro-lyase (cis-aconitate-forming) (EC 4.2.1.3), encoded by Asphe3_16180. KEGG R01900.